Glutathione metabolism in Escherichia coli ONT H33 str C48 93
Subsystem of AGORA2 Escherichia coli ONT H33 str C48 93, a genome-scale metabolic model of Escherichia coli ONT H33 str C48 93, version 2.01. It holds 5 reactions and 12 genes.

1. Alanyl Aminopeptidase (Cys-Gly), EC 3.4.11.1, 3.4.11.2, 3.4.11.23, 3.4.13.-, 3.4.13.18
   L-cysteinylglycine + H2O -> L-cysteine + Glycine  (cytosol)
   Genes: C4893_RS21690 or C4893_RS02210 or C4893_RS11140 or C4893_RS19180 or C4893_RS21265 or C4893_RS15785 or C4893_RS10840 or (C4893_RS02045 or C4893_RS15785)
   Rhea 28786; KEGG R00899; MetaNetX MNXR95828

2. Gamma-Glutamylcysteine Synthetase, EC 6.3.2.2
   ATP + L-cysteine + L-glutamate -> ADP + gamma-L-Glutamyl-L-cysteine + H+ + phosphate  (cytosol)
   Genes: C4893_RS10170
   Rhea 13288; KEGG R00894; MetaNetX MNXR100074

3. Glutathione Synthetase, EC 6.3.2.3
   ATP + gamma-L-Glutamyl-L-cysteine + Glycine -> ADP + Reduced glutathione + H+ + phosphate  (cytosol)
   Genes: C4893_RS08915
   Rhea 13560; KEGG R00497; MetaNetX MNXR100450

4. Glutathione Peroxidase, EC 1.11.1.9
   2 Reduced glutathione + Hydrogen peroxide -> Oxidized glutathione + 2 H2O  (cytosol)
   Genes: C4893_RS14700
   MetaNetX MNXR2828

5. glutathione disulfide reductase, EC 1.8.1.7
   2 Reduced glutathione + NADP+ <-> Oxidized glutathione + H+ + NADPH  (cytosol)
   Genes: C4893_RS05935
   MetaNetX MNXR2826

Genes: C4893_RS21690, C4893_RS02210, C4893_RS11140, C4893_RS19180, C4893_RS21265, C4893_RS15785, C4893_RS10840, C4893_RS02045, C4893_RS10170, C4893_RS14700, C4893_RS05935, C4893_RS08915